2702.475 (emmamglass/bacterialvaginosis_interactions): Exchange and demand reactions
Organism: Gardnerella vaginalis
113 reactions.

Boundary reactions, extracellular, both ways: TPP; hexadecanoyl-acp; Cl-; Sphinganine 1-phosphate; Sulfate; Acetyl-ACP; Catechol; tetracosanoate; L-ala-L-gln; L-ala-L-leu; Tetradecenoyl-CoA; 5-Methyltetrahydrofolate; Selenocysteine; Co3+; Ca2+; Mg; fe3; Farnesylfarnesylgeraniol; Supraene; 3MOP; Na+; Citrate; dAMP; Trithionate; UDP-N-acetylglucosamine; L-ala-L-his; Farnesyldiphosphate; Oxaloacetate; L-alanine-D-glutamate-meso-2,6-diaminoheptanedioate-D-alanine; fructoselysine; Dethiobiotin; Tetrathionate; Ala-Ala; 3-Methyl-2-oxobutanoate; Celloheptaose; Malonyl-CoA; L-met-L-ala; Mn2+; K+; L-Prolinylglycine; FADH2; Selenite; Sulfite; methymenaquinol 7; H2O; H+; Ubiquinol-8; O2; L-Alanine; L-Arginine; L-Asparagine; L-Aspartate; L-Cysteine; L-Glutamine; L-Glutamate; Glycine; L-Histidine; L-Isoleucine; L-Leucine; L-Lysine; L-Methionine; L-Phenylalanine; L-Proline; L-Serine; L-Threonine; L-Tryptophan; L-Tyrosine; L-Valine; D-Glucose; Co2+; Fe2+; 4MOP; Putrescine; Succinate; PACT; Niacin; LL-2,6-Diaminopimelate; Citrulline; Prephenate; 4-Hydroxybutanoate; Cadaverine; 2-Hydroxybutyrate; 5-10-Methylenetetrahydrofolate; Galactose; Dephospho-CoA; Quinolinate; Sarcosine; Dihydropteroate; N-Acetyl-D-glucosamine1-phosphate; Phenylpropanoate; N-Acetylputrescine; NH3; Phosphopantetheine; Pantoate; FAD; 2-Dehydropantoate; L-Malate; Selenate; 6-hydroxymethyl dihydropterin; N2; Ubiquinone-8.
Boundary reactions, cytosol, leaves the system: Biomass.
Boundary reactions, extracellular, leaves the system: 2-Oxoglutarate; Phosphate; Fumarate; (E)-Cinnamate; 1,3-Bisphospho-D-glycerate; Uracil; Cysteamine; Formate; UMP; UTP; Dihydroneopterin.